Path2Models BMID000000140470: Benzoate degradation
Organism: Shewanella loihica (strain ATCC BAA-1088 / PV-4)
12 reactions and 19 genes.
The model assigns no subsystems; reactions are grouped by the KEGG pathway of their KEGG reaction, so a group may be only a fragment of its pathway. Arrows are two-way because the pipeline did not curate directions.

reaction | equation | compartment | EC | gene rule | PMID
MNXR1863_i: (S)-3-Hydroxybutanoyl-CoA hydro-lyase | H2O + crotonoyl-CoA(4-) <-> (S)-3-hydroxybutanoyl-CoA(4-) | intracellular | 4.2.1.-, 4.2.1.116, 4.2.1.17, 4.2.1.55 | Shew_0019 or Shew_2425 or MetaCyc_GHQJ_558_MONOMER or MetaCyc_GHQJ_1727_MONOMER or MetaCyc_GHQJ_2661_MONOMER | -
MNXR5688_i: (S)-3-Hydroxybutanoyl-CoA:NADP+ oxidoreductase | H(+) + acetoacetyl-CoA(4-) + NADPH <-> (S)-3-hydroxybutanoyl-CoA(4-) + NADP(+) | intracellular | 1.1.1.157, 1.1.1.35 | Shew_0019 or Shew_2425 or Shew_2864 | -
MNXR341_i: Acetyl-CoA:acetyl-CoA C-acetyltransferase | CoA + acetoacetyl-CoA(4-) <-> 2 acetyl-CoA(4-) | intracellular | 2.3.1.16, 2.3.1.9 | Shew_1667 or Shew_2858 | -
MNXR209_i: Succinyl-CoA:acetyl-CoA C-acyltransferase | CoA + 3-oxoadipyl-CoA(5-) <-> acetyl-CoA(4-) + succinyl-CoA(5-) | intracellular | 2.3.1.-, 2.3.1.16, 2.3.1.174 | Shew_0018 or Shew_2426 | -
MNXR353_i: acetaldehyde:NAD+ oxidoreductase (CoA-acetylating) | H(+) + NADH(2-) + acetyl-CoA(4-) <-> CoA + acetaldehyde + NAD(+) | intracellular | 1.2.1.10 | Shew_1910 or MetaCyc_GHQJ_2449_MONOMER or MetaCyc_GHQJ_3208_MONOMER | -
MNXR55632_i: 2-Hydroxymuconate semialdehyde:NAD+ 6-oxidoreductase | 2-Hydroxymuconate semialdehyde + H2O + NAD(+) <-> H(+) + NADH(2-) + (3E)-2-oxohex-3-enedioate | intracellular | 1.2.1.-, 1.2.1.32, 1.2.1.85 | MetaCyc_GHQJ_3691_MONOMER | -
MNXR59375_i: 4-Oxalocrotonate carboxy-lyase | H(+) + (3E)-2-oxohex-3-enedioate <-> CO(2) + 2-Hydroxy-2,4-pentadienoate | intracellular | 4.1.1.77 | - | -
MNXR228_i: 4-Carboxymuconolactone carboxy-lyase | H(+) + 2-(carboxylatomethyl)-5-oxo-2,5-dihydro-2-furoate(2-) <-> CO(2) + 5-oxo-4,5-dihydro-2-furylacetate | intracellular | 4.1.1.44 | Shew_2734 or Shew_3046 or MetaCyc_GHQJ_2824_MONOMER or MetaCyc_GHQJ_3151_MONOMER | -
MNXR4008_i: 4-carboxymethylbut-3-en-4-olide enol-lactonohydrolase | H2O + 5-oxo-4,5-dihydro-2-furylacetate <-> H(+) + 3-oxoadipate | intracellular | 3.1.1.24 | - | -
MNXR3655_i: 2-Carboxy-2,5-dihydro-5-oxofuran-2-acetate lyase (decyclizing) | H(+) + 3-carboxy-cis,cis-muconate(3-) <-> 2-(carboxylatomethyl)-5-oxo-2,5-dihydro-2-furoate(2-) | intracellular | 5.5.1.2 | - | -
MNXR4119_i: Protocatechuate:oxygen 3,4-oxidoreductase (decyclizing) | 2 H(+) + 3-carboxy-cis,cis-muconate(3-) <-> 3,4-dihydroxybenzoate + dioxygen | intracellular | 1.13.11.3 | - | -
MNXR232_i: 4-Hydroxybenzoyl-CoA hydrolase | H2O + 4-hydroxybenzoyl-CoA(4-) <-> H(+) + CoA + 4-hydroxybenzoate | intracellular | 3.1.2.23 | MetaCyc_GHQJ_1572_MONOMER | -

Genes: Shew_0019, Shew_2425, MetaCyc_GHQJ_558_MONOMER, MetaCyc_GHQJ_1727_MONOMER, MetaCyc_GHQJ_2661_MONOMER, Shew_1667, Shew_2858, Shew_2734, Shew_3046, MetaCyc_GHQJ_2824_MONOMER, MetaCyc_GHQJ_3151_MONOMER, Shew_0018, Shew_2426, Shew_1910, MetaCyc_GHQJ_2449_MONOMER, MetaCyc_GHQJ_3208_MONOMER, Shew_2864, MetaCyc_GHQJ_3691_MONOMER, MetaCyc_GHQJ_1572_MONOMER